Vitamin B6 metabolism - Corynebacterium diphtheriae HC02
KEGG pathway cde00750
Organism: Corynebacterium diphtheriae HC02 (Prokaryotes > Bacteria > Actinomycetota > Corynebacterium)
Genes are placed on KEGG's reference pathway by orthology. The organism may not use every step.
Class: Metabolism > Metabolism of cofactors and vitamins

[Reactions]
2-Oxo-3-hydroxy-4-phosphobutanoate <=> O-Phospho-4-hydroxy-L-threonine. O-Phospho-4-hydroxy-L-threonine + 2-Oxoglutarate <=> 2-Oxo-3-hydroxy-4-phosphobutanoate + L-Glutamate (R05085, EC 2.6.1.52). Catalysed by phosphoserine aminotransferase: serC (CDHC02_0722).
D-Ribose 5-phosphate + D-Glyceraldehyde 3-phosphate + L-Glutamine => Pyridoxal phosphate. D-Ribose 5-phosphate + D-Glyceraldehyde 3-phosphate + L-Glutamine <=> Pyridoxal phosphate + L-Glutamate + 3 H2O + Orthophosphate (R10089, EC 4.3.3.6). Catalysed by pyridoxal 5'-phosphate synthase pdxS subunit: pdxS (CDHC02_0187); pyridoxal 5'-phosphate synthase pdxT subunit: pdxT (CDHC02_0188).
O-Phospho-4-hydroxy-L-threonine => 4-Hydroxy-L-threonine. O-Phospho-4-hydroxy-L-threonine + H2O <=> 4-Hydroxy-L-threonine + Orthophosphate (R05086, EC 4.2.3.1). Catalysed by threonine synthase: thrC (CDHC02_1536).
Pyridoxal => Pyridoxal phosphate. ATP + Pyridoxal <=> ADP + Pyridoxal phosphate (R00174, EC 2.7.1.35). Catalysed by pyridoxine kinase: CDHC02_1585.
Pyridoxine => Pyridoxine phosphate. ATP + Pyridoxine <=> ADP + Pyridoxine phosphate (R01909, EC 2.7.1.35). Catalysed by pyridoxine kinase: CDHC02_1585.
Pyridoxamine => Pyridoxamine phosphate. ATP + Pyridoxamine <=> ADP + Pyridoxamine phosphate (R02493, EC 2.7.1.35). Catalysed by pyridoxine kinase: CDHC02_1585.

[Modules complete in this genome]
Pyridoxal phosphate biosynthesis, R5P + glyceraldehyde-3P + glutamine => pyridoxal-P (M00916)
